Methane metabolism in Psychrobacter sp.
Subsystem of Psychrobacter_sp__S23_bc19__testmultiplegenomes_RAST_fbamodel_SEED_model (TheMEMOLab/SalmonMicrobialGenomeAtlas_SMGA), a genome-scale metabolic model of Psychrobacter sp.. It holds 5 reactions and 6 genes.
The model file names no subsystems; reactions are grouped by the subsystem or pathway that their identifiers have in BiGG, VMH, KEGG or MetaCyc, so a group may be only a fragment of its pathway.

- H2O + D-fructose-1,6-bisphosphate => Phosphate + D-fructose-6-phosphate in the cytosol_0. D-Fructose-1,6-bisphosphate 1-phosphohydrolase (EC 3.1.3.11), encoded by Psychrobacter_sp._S23_bc19__testmultiplegenomes.RAST.CDS.2183.
- D-fructose-1,6-bisphosphate <=> Glycerone-phosphate + Glyceraldehyde3-phosphate in the cytosol_0. D fructose 1 6 bisphosphate D glyceraldehyde 3 phosphate lyase glycerone phosphate forming (EC 4.1.2.13), encoded by Psychrobacter_sp._S23_bc19__testmultiplegenomes.RAST.CDS.1858 or Psychrobacter_sp._S23_bc19__testmultiplegenomes.RAST.CDS.2755.
- NAD + S-(Hydroxymethyl)glutathione <=> NADH + H+ + S-Formylglutathione in the cytosol_0. S-(hydroxymethyl)glutathione dehydrogenase (EC 1.-.-.-, 1.1.1.284), encoded by Psychrobacter_sp._S23_bc19__testmultiplegenomes.RAST.CDS.416.
- H2O + S-Formylglutathione <=> GSH + Formate + H+ in the cytosol_0. S-Formylglutathione hydrolase (EC 3.1.2.12), encoded by Psychrobacter_sp._S23_bc19__testmultiplegenomes.RAST.CDS.348 or Psychrobacter_sp._S23_bc19__testmultiplegenomes.RAST.CDS.1685.
- GSH + Formaldehyde <=> S-(Hydroxymethyl)glutathione in the cytosol_0. S-(hydroxymethyl)glutathione synthase (EC 4.4.1.22), encoded by unknown gene.